Biosynthesis of unsaturated fatty acids in Salmonella enterica subsp. enterica serovar Typhi str. CT18
Subsystem of Path2Models BMID000000141741, a genome-scale metabolic model of Salmonella enterica subsp. enterica serovar Typhi str. CT18. It holds 10 reactions and 14 genes.
The model assigns no subsystems; reactions are grouped by the KEGG pathway of their KEGG reaction, so a group may be only a fragment of its pathway. Arrows are two-way because the pipeline did not curate directions.

reaction | equation | compartment | EC | gene rule | PMID
R07765 | H(+) + NADH(2-) + (2E)-Octadecenoyl-[acp] ⇌ Octadecanoyl-[acyl-carrier protein] + NAD(+) | intracellular | 1.3.1.93 | STY1352 | -
R07764 | H2O + (2E)-Octadecenoyl-[acp] ⇌ 3-Hydroxyoctadecanoyl-[acp] | intracellular | 4.2.1.134 | STY0250 | -
R07763 | H(+) + 3-Oxostearoyl-[acp] + NADPH ⇌ 3-Hydroxyoctadecanoyl-[acp] + NADP(+) | intracellular | 1.1.1.100 | STY1234 | -
R07759 | H(+) + 3-oxooctadecanoyl-CoA(4-) + NADPH ⇌ 3-hydroxyoctadecanoyl-CoA(4-) + NADP(+) | intracellular | 1.1.1.-, 1.1.1.211, 1.1.1.330 | STY1234 | -
R07762 | CO(2) + 3-Oxostearoyl-[acp] + holo-[acyl-carrier protein] ⇌ carboxyacetyl-[acyl-carrier protein] + palmitoyl-[acyl-carrier protein] | intracellular | 2.3.1.179, 2.3.1.199, 2.3.1.41 | STY1236 or STY2609 | -
R07951 | H2O + (2E,6Z,9Z,12Z,15Z,18Z)-Tetracosahexa-2,6,9,12,15,18-enoyl-CoA ⇌ (6Z,9Z,12Z,15Z,18Z)-3-Hydroxytetracosapenta-6,9,12,15,18-enoyl-CoA | intracellular | 4.2.1.- | STY2620 or STY3577 | -
Palmitoyl-CoA hydrolase | H2O + palmitoyl-CoA ⇌ H(+) + palmitate + CoA | intracellular | 3.1.2.2, 3.1.2.22 | STY1315 or STY0508 or STY0552 or STY1948 or MetaCyc_GH9O_671_MONOMER or MetaCyc_GH9O_1506_MONOMER or MetaCyc_GH9O_2778_MONOMER | -
Stearoyl-CoA hydrolase | H2O + stearoyl-CoA(4-) ⇌ H(+) + CoA + stearate | intracellular | 3.1.2.2, 3.1.2.20 | STY0508 or STY0552 | -
Oleoyl-CoA hydrolase | H2O + oleoyl-CoA(4-) ⇌ H(+) + CoA + oleate | intracellular | 3.1.2.-, 3.1.2.2, 3.1.2.20 | STY0508 or STY0552 | -
R07935 | H2O + (2E,6Z,9Z,12Z,15Z,18Z,21Z)-Tetracosahepta-2,6,9,12,15,18,21-enoyl- CoA ⇌ (6Z,9Z,12Z,15Z,18Z,21Z)-3-Hydroxytetracosahexa-6,9,12,15,18,21- enoyl-CoA | intracellular | 4.2.1.-, 4.2.1.74 | STY2620 or STY3577 | -

Genes: STY1352, STY0250, STY1236, STY2609, STY1234, STY2620, STY3577, STY1315, STY0508, STY0552, STY1948, MetaCyc_GH9O_671_MONOMER, MetaCyc_GH9O_1506_MONOMER, MetaCyc_GH9O_2778_MONOMER